Glutathione metabolism in an organism or community that the file does not name
Subsystem of iNS937 (AdrianoSilva19/Lipid_GEM), a genome-scale metabolic model of an organism or community that the file does not name. It holds 7 reactions and 6 genes.

- ATP + L-Cysteine + L-Glutamate => ADP + gamma-L-Glutamyl-L-cysteine + H+ + Phosphate in the H. glutamate---cysteine ligase (EC 6.3.2.2), encoded by NSV4U004100.m.20993 or NSV4U004100.m.20994 or NSV4U005047.m.22394.
- ATP + gamma-L-Glutamyl-L-cysteine + Glycine => ADP + Reduced glutathione + 2 H+ + Phosphate in the H. glutathione synthase (EC 6.3.2.3), encoded by evm.model.NODE_166_length_28518_cov_35.946140.2.
- AMP + Oxidized glutathione + H+ + HSO3 <=> Adenosine 5'-phosphosulfate + 2 Reduced glutathione in the H. AMP,sulfite:glutathione-disulfide oxidoreductase (adenosine-5'-phosphosulfate-forming), chloroplast (EC 1.8.4.9), encoded by evm.model.NODE_5746_length_133249_cov_26.729649.6.
- Oxidized glutathione + Protein dithiol <=> 2 Reduced glutathione + Protein disulfide in the H. glutathione:protein-disulfide oxidoreductase (EC 1.8.4.2), no gene assigned.
- AMP + Oxidized glutathione + H+ + HSO3 <=> Adenosine 5'-phosphosulfate + 2 Reduced glutathione in the mitochondrion. AMP,sulfite:glutathione-disulfide oxidoreductase (adenosine-5'-phosphosulfate-forming), mitochondria (EC 1.8.4.9), encoded by evm.model.NODE_5746_length_133249_cov_26.729649.6.
- AMP + Oxidized glutathione + H+ + HSO3 <=> Adenosine 5'-phosphosulfate + 2 Reduced glutathione in the cytoplasm. AMP,sulfite:glutathione-disulfide oxidoreductase (adenosine-5'-phosphosulfate-forming), cytosol (EC 1.8.4.9), encoded by evm.model.NODE_5746_length_133249_cov_26.729649.6.
- 2 Reduced glutathione + Hydrogen peroxide => Oxidized glutathione + 2 H2O in the cytoplasm. glutathione:hydrogen-peroxide oxidoreductase, encoded by NSV4U005092.m.22456.

Genes: NSV4U004100.m.20993, NSV4U004100.m.20994, NSV4U005047.m.22394, evm.model.NODE_166_length_28518_cov_35.946140.2, evm.model.NODE_5746_length_133249_cov_26.729649.6, NSV4U005092.m.22456